One subsystem of iNovo_engineered_2022 (GLBRC/iNovo), a genome-scale metabolic model of an organism or community that the file does not name: 9 reactions and 9 genes.
The model file names no subsystems; reactions are grouped by the subsystem or pathway that their identifiers have in BiGG, VMH, KEGG or MetaCyc, so a group may be only a fragment of its pathway.

- GTP + 3 H2O => Formate + 2,5-Diamino-6-(5-phospho-D-ribosylamino)pyrimidin-4(3H)-one + Diphosphate in the cytosol. GTP 7,8-8,9-dihydrolase (diphosphate-forming), encoded by SARO_RS02600 or SARO_RS07390 or SARO_RS07925 or SARO_RS16205.
- 2,5-Diamino-6-(5-phospho-D-ribosylamino)pyrimidin-4(3H)-one + H2O => 5-Amino-6-(5'-phosphoribosylamino)uracil + Ammonia in the cytosol. 2,5-Diamino-6-hydroxy-4-(5-phosphoribosylamino)-pyrimidine 2-aminohydrolase, encoded by SARO_RS14490.
- 5-Amino-6-(5'-phosphoribosylamino)uracil + NADPH + H+ => 5-Amino-6-(5'-phospho-D-ribitylamino)uracil + NADP+ in the cytosol. 5-amino-6-(5-phosphoribitylamino)uracil:NADP+ 1'-oxidoreductase, encoded by SARO_RS14490.
- 5-Amino-6-(5'-phospho-D-ribitylamino)uracil + H2O => 5-Amino-6-(1-D-ribitylamino)uracil + Orthophosphate in the cytosol. 5-amino-6-(5-phospho-D-ribitylamino)uracil phosphohydrolase, encoded by not_added.
- 5-Amino-6-(1-D-ribitylamino)uracil + L-3,4-Dihydroxybutan-2-one 4-phosphate => 6,7-Dimethyl-8-(D-ribityl)lumazine + 2 H2O + Orthophosphate in the cytosol. 5-amino-6-(D-ribitylamino)uracil butanedionetransferase, encoded by SARO_RS11150.
- 2 6,7-Dimethyl-8-(D-ribityl)lumazine => Riboflavin + 5-Amino-6-(1-D-ribitylamino)uracil in the cytosol. 6,7-Dimethyl-8-(1-D-ribityl)lumazine:6,7-dimethyl-8-(1-D-ribityl)lumazine 2,3-butanediyltransferase, encoded by SARO_RS14495.
- ATP + Riboflavin => ADP + FMN in the cytosol. ATP:riboflavin 5'-phosphotransferase, encoded by SARO_RS16545.
- ATP + FMN => Diphosphate + FAD in the cytosol. ATP:FMN adenylyltransferase, encoded by SARO_RS16545.
- D-Ribulose 5-phosphate => L-3,4-Dihydroxybutan-2-one 4-phosphate + Formate in the cytosol. D-ribulose 5-phosphate formate-lyase (L-3,4-dihydroxybutan-2-one 4-phosphate-forming), encoded by SARO_RS02600 or SARO_RS07390 or SARO_RS07925.

Subsystem: Riboflavin metabolism